Bdivergens1802A (maureencarey/paradigm): Transport, Mitochondrial
Organism: an organism or community that the file does not name
3 reactions and 3 genes.
The model file names no subsystems; reactions are grouped by the subsystem or pathway that their identifiers have in BiGG, VMH, KEGG or MetaCyc, so a group may be only a fragment of its pathway.

1. S Adenosyl L methionine reversible transport  mitochondrial (AMETtm)
   S-Adenosyl-L-methionine [cytosol] -> S-Adenosyl-L-methionine [mitochondrion]
   Genes: Bdiv_019120-t42_1-p1

2. Glutamate transport  uniporter   mitochondrial (GLUt7m)
   L-Glutamate [cytosol] -> L-Glutamate [mitochondrion]
   Genes: Bdiv_004360-t42_1-p1

3. CoA transporter  mitochondrial   irreversible (COAtim)
   CoA [cytosol] -> CoA [mitochondrion]
   Genes: Bdiv_030000-t42_1-p1

Genes: Bdiv_019120-t42_1-p1, Bdiv_004360-t42_1-p1, Bdiv_030000-t42_1-p1